ML_bin_33_pep (JianfengLiu1/Biohydrogen_GEMs_iMeta), a genome-scale metabolic model of an organism or community that the file does not name: subsystems with one or two reactions
The model file names no subsystems; reactions are grouped by the subsystem or pathway that their identifiers have in BiGG, VMH, KEGG or MetaCyc, so a group may be only a fragment of its pathway.

- Acetoacetyl-CoA + H+ + Nicotinamide adenine dinucleotide phosphate - reduced <-> (R)-3-Hydroxybutyryl-CoA + Nicotinamide adenine dinucleotide phosphate in the cytosol. Acetoacetyl CoA reductase (EC 1.1.1.36), no gene assigned.
Subsystem: PHB byosynthesis

- Crotonoyl-CoA + H+ + Nicotinamide adenine dinucleotide - reduced -> Butanoyl-CoA + Nicotinamide adenine dinucleotide in the cytosol. Acyl-CoA dehydrogenase (butanoyl-CoA) (EC 1.3.1.44, 1.3.1.9, 1.3.99.2), encoded by ML_bin_33_GM001526.
- (R)-3-Hydroxybutyryl-CoA + H2O -> (R)-3-Hydroxybutanoate + Coenzyme A + H+ in the cytosol. R hydroxy acyl CoA thioesterase  C40, no gene assigned.
Subsystem: Fatty Acid Degradation

- 2 2-Methylbutanoyl-CoA + O2 -> 2 Trans-2-Methylbut-2-enoyl-CoA + 2 H2O in the cytosol. Acyl CoA dehydrogenase  2 methylbutnoyl CoA (EC 1.3.99.2), encoded by ML_bin_33_GM001526.
Subsystem: Lipids

- Coenzyme A + H2O -> 2 H+ + Pantetheine 4'-phosphate + Adenosine 3',5'-bisphosphate in the cytosol. Acyl Carrier Protein Synthase (EC 3.6.1.-), no gene assigned.
Subsystem: Vitamins and Cofactor Biosynthesis

- ATP + Deoxycytidine -> ADP + DCMP + H+ in the cytosol. Deoxycytidine kinase (EC 2.7.1.145, 2.7.1.213, 2.7.1.74), encoded by ML_bin_33_GM001750.
- ATP + Deoxyinosine -> ADP + DIMP C10H12N4O7P + H+ in the cytosol. Deoxyinosine kinase, encoded by ML_bin_33_GM001555.
Subsystem: Nucleotides and nucleic acids

- D-Glyceraldehyde + H+ + Nicotinamide adenine dinucleotide phosphate - reduced <-> Glycerol + Nicotinamide adenine dinucleotide phosphate in the cytosol. Alcohol dehydrogenase  glycerol  NADP (EC 1.1.1.2, 1.1.1.21, 1.1.1.372, 1.1.1.72), encoded by ML_bin_33_GM001029.
Subsystem: Glycerolipid metabolism

- Aminoacetaldehyde C2H5NO + H2O + Nicotinamide adenine dinucleotide -> Glycine + 2 H+ + Nicotinamide adenine dinucleotide - reduced in the cytosol. Aldehyde dehydrogenase  aminoacetaldehyde  NAD, no gene assigned.
- Alpha L Arabinan + 3 H2O -> 3 L-Arabinose in the extracellular space. Alpha N arabinofuranosidase, encoded by ML_bin_33_GM001199.
Subsystem: Carbohydrates and related molecules

- Chorismate + Ammonium -> Anthranilate + H2O + H+ + Pyruvate in the cytosol. Anthranilate synthase 2 (EC 4.1.3.27), encoded by ML_bin_33_GM002003 or ML_bin_33_GM002004 or (ML_bin_33_GM002003 and ML_bin_33_GM002004).
Subsystem: Phenylalanine, tyrosine and tryptophan biosynthesis

- ATP + H+ + Pantetheine 4'-phosphate -> Dephospho-CoA + Diphosphate in the cytosol. ATP:pantetheine-4'-phosphate adenylyltransferase (EC 2.7.7.3), encoded by ML_bin_33_GM000855.
Subsystem: Cofactor and Prosthetic Group Biosynthesis, Pantothenate and CoA Biosynthesis

- L-Aspartate + Nicotinamide adenine dinucleotide -> 2 H+ + Iminoaspartate + Nicotinamide adenine dinucleotide - reduced in the cytosol. L-aspartate oxidase (EC 1.4.1.21), encoded by ML_bin_33_GM000499.
- H+ + Nicotinate + 5-Phospho-alpha-D-ribose 1-diphosphate <-> Nicotinate D-ribonucleotide + Diphosphate in the cytosol. NAPRTase (rev) (EC 2.4.2.11), no gene assigned.
Subsystem: Nicotinate and nicotinamide metabolism

- Arsenate + Reduced thioredoxin + 2 H+ -> Arsenite + H2O + Oxidized thioredoxin in the cytosol. Arsenate reductase (thioredoxin) (EC 1.20.4.1, 1.20.4.4), encoded by ML_bin_33_GM001382.
Subsystem: arsenate detoxification II

- Cellobiose + H2O <-> 2 D-Glucose in the cytosol. Beta-glucosidase (EC 3.2.1.21, 3.2.1.74), encoded by ML_bin_33_GM000803 or ML_bin_33_GM001636.
- H2O + Maltose -> 2 D-Glucose in the cytosol. Alpha glucosidase (EC 3.2.1.20), encoded by ML_bin_33_GM000669.
Subsystem: Starch and sucrose metabolism

- Coenzyme A + 4 H+ + O-Succinylbenzoyl-CoA <-> Benzoyl-CoA + Succinyl-CoA in the cytosol. Benzoylsuccinyl-CoA thiolase, no gene assigned.
- Benzoate + 4 H+ + Succinyl-CoA <-> Benzoyl-CoA + Succinate in the cytosol. Succinyl:benzoate CoA transferase, no gene assigned.
Subsystem: Aromatic Compound degradation

- Acetoacetate + Butanoyl-CoA -> Acetoacetyl-CoA + Butyrate (n-C4:0) in the cytosol. BUTCT2, no gene assigned.
Subsystem: Lysine degradation

- Cellulose (n=6 repeating units) + 2 H2O -> 3 Cellobiose in the cytosol. Celluase, no gene assigned.
Subsystem: Cellulose Metabolism

- Carboxymycobactin T (R=8 carbon, final carbon is carboxyl group) + Iron (Fe3+) -> Iron(III) chelated carboxymycobactin T (R=8 carbon, final carbon is carboxyl group) in the extracellular space. Carboxymycobactin Fe loading reaction  spontaneous, spontaneous (no gene).
- Iron (Fe3+) + Pyoverdine P putida specific <-> Ferrypyoverdine P putida KT2440 specific in the extracellular space. Ferripyoverdine complex formation  P putida KT2440 specific, spontaneous (no gene).
Subsystem: Iron uptake and metabolism

- Hydrogen sulfide + O-Phospho-L-serine -> L-Cysteine + Phosphate in the cytosol. CYST_II, no gene assigned.
Subsystem: Cysteine and methionine metabolism

- 2 H+ [cytosol] + Menaquinol 7 [cytosol] + 0.5 O2 [cytosol] -> H2O [cytosol] + 2 H+ [extracellular space] + Menaquinone 7 [cytosol]. Menaquinol oxidase  71 protons, no gene assigned.
- FMN C17H19N4O9P + H+ + Nicotinamide adenine dinucleotide phosphate - reduced -> Flavin mononucleotide reduced C17H21N4O9P + Nicotinamide adenine dinucleotide phosphate in the cytosol. FMN reductase  NADPH dependent, encoded by ML_bin_33_GM000767.
Subsystem: Membrane bioenergetics

- Flavin adenine dinucleotide oxidized + H2O + D-Methionine -> 2-keto-4-methylthiobutyrate + Flavin adenine dinucleotide reduced + Ammonium in the cytosol. D Amino acid dehydrogenase  D met, no gene assigned.
Subsystem: Alternate Carbon and Nitrogen source, D Amino acids Metabolism

- 2,3-Dihydrodipicolinate + H+ + Nicotinamide adenine dinucleotide - reduced -> Nicotinamide adenine dinucleotide + 2,3,4,5-Tetrahydrodipicolinate in the cytosol. Dihydrodipicolinate reductase (NADH) reversible (EC 1.3.1.26), encoded by ML_bin_33_GM000294.
Subsystem: Lysine biosynthesis

- Dihydroneopterin -> 2 Amino 4 hydroxy 6 hydroxymethyl 7 8 dihydropteridine + Glycolaldehyde in the cytosol. Dihydroneopterin aldolase, no gene assigned.
Subsystem: Folate biosynthesis

- 1-hydroxy-2-methyl-2-(E)-butenyl 4-diphosphate + H+ + Nicotinamide adenine dinucleotide phosphate - reduced -> Dimethylallyl diphosphate + H2O + Nicotinamide adenine dinucleotide phosphate in the cytosol. 1-hydroxy-2-methyl-2-(E)-butenyl 4-diphosphate reductase (dmpp) (EC 1.17.1.2), encoded by ML_bin_33_GM001534.
- 1-hydroxy-2-methyl-2-(E)-butenyl 4-diphosphate + H+ + Nicotinamide adenine dinucleotide phosphate - reduced -> H2O + Isopentenyl diphosphate + Nicotinamide adenine dinucleotide phosphate in the cytosol. 1-hydroxy-2-methyl-2-(E)-butenyl 4-diphosphate reductase (ipdp) (EC 1.17.1.2), encoded by ML_bin_33_GM001534.
Subsystem: Terpenoid backbone biosynthesis

- Farnesyl diphosphate + 7 Isopentenyl diphosphate -> All trans Decaprenyl diphosphate + 7 Diphosphate in the cytosol. Decaprenyl synthase (EC 2.5.1.91), encoded by ML_bin_33_GM001743.
- All trans Decaprenyl diphosphate + Isopentenyl diphosphate + H+ -> Diphosphate + Undecaprenyl diphosphate in the cytosol. Undecaprenyl-diphosphate synthase, encoded by ML_bin_33_GM001743.
Subsystem: Polyprenyl Metabolism

- ATP + Coenzyme A + Tetradecenoate (n-C14:1) -> AMP + Diphosphate + Tetradecenoyl-CoA (n-C14:1CoA) in the cytosol. Fatty acid  CoA ligase  tetradecenoate (EC 6.2.1.3), no gene assigned.
- ATP + 8 Coenzyme A + 6 Flavin adenine dinucleotide oxidized + 7 H2O + Hexadecenoate (n-C16:1) + 7 Nicotinamide adenine dinucleotide -> 8 Acetyl-CoA + AMP + 6 Flavin adenine dinucleotide reduced + 7 H+ + 7 Nicotinamide adenine dinucleotide - reduced + Diphosphate in the cytosol. FAO11, no gene assigned.
Subsystem: Fatty Acid Metabolism

- Flavin adenine dinucleotide reduced + Menaquinone 8 -> Flavin adenine dinucleotide oxidized + Menaquinol 8 in the cytosol. Menaquinone:FAD oxidoreductase, encoded by ML_bin_33_GM001527 or (ML_bin_33_GM001528 and ML_bin_33_GM001529).
Subsystem: Energy Metabolism

- Dodecanoyl-ACP (n-C12:0ACP) + 2 H+ + Malonyl-[acyl-carrier protein] + Nicotinamide adenine dinucleotide phosphate - reduced -> Acyl carrier protein + CO2 + H2O + Nicotinamide adenine dinucleotide phosphate + Cis-tetradec-7-enoyl-[acyl-carrier protein] (n-C14:1) in the cytosol. Fatty acid biosynthesis (n-C14:1), encoded by ML_bin_33_GM001735 or (ML_bin_33_GM000388 and ML_bin_33_GM001735).
- Acetyl-CoA + 19 H+ + 7 Malonyl CoA + 13 Nicotinamide adenine dinucleotide phosphate - reduced -> 7 CO2 + 8 Coenzyme A + 6 H2O + Hexadecenoate (n-C16:1) + 13 Nicotinamide adenine dinucleotide phosphate in the cytosol. B-ketoacyl synthetase (n-C16:1), encoded by (ML_bin_33_GM000388 and ML_bin_33_GM000464 and ML_bin_33_GM001735) or (ML_bin_33_GM000388 and ML_bin_33_GM000464 and ML_bin_33_GM000733 and ML_bin_33_GM001735).
Subsystem: Fatty acid synthesis

- Flavin mononucleotide reduced C17H21N4O9P + O2 + Taurine -> Aminoacetaldehyde C2H5NO + FMN C17H19N4O9P + H2O + H+ + Sulfite in the cytosol. FMN dependent monooxygenase  taurine, no gene assigned.
Subsystem: Phosphate and sulfur

- Oxidized ferredoxin + Hydrogen -> Reduced ferredoxin + 2 H+ in the cytosol. FNRR3, encoded by ML_bin_33_GM000643.
- 4.5 H+ [cytosol] + Nicotinamide adenine dinucleotide - reduced [cytosol] + Ubiquinone-8 [cytosol] -> 3.5 H+ [extracellular space] + Nicotinamide adenine dinucleotide [cytosol] + Ubiquinol-8 [cytosol]. NADH dehydrogenase (ubiquinone-8 & 3.5 protons) (EC 1.6.5.3), encoded by ML_bin_33_GM000522 and ML_bin_33_GM000523 and ML_bin_33_GM000524.
Subsystem: Oxidoreduction of electron transfer metabolites

- D-Galacturonate + H2O + Nicotinamide adenine dinucleotide <-> D-Galactarate + 2 H+ + Nicotinamide adenine dinucleotide - reduced in the cytosol. Galacturonate dehydrogenase, no gene assigned.
Subsystem: Alternate Carbon, Ascorbate and Aldarate Metabolism

- Glycine + H+ + Lipoylprotein S2X -> S Aminomethyldihydrolipoylprotein CH6NS2X + CO2 in the cytosol. Glycine-cleavage complex (EC 1.4.4.2), encoded by ML_bin_33_GM001187.
- L-Serine <-> D-Serine in the cytosol. Serine racemase (EC 5.1.1.10, 5.1.1.18), encoded by ML_bin_33_GM001983.
Subsystem: Glycine, serine and threonine metabolism

- L-Glutamate + H2O + Nicotinamide adenine dinucleotide <-> 2-Oxoglutarate + 2 H+ + Nicotinamide adenine dinucleotide - reduced + Ammonia in the cytosol. Glutamate dehydrogenase (NAD) (EC 1.4.1.2, 1.4.1.3, 1.4.1.4), encoded by ML_bin_33_GM000989.
- CO2 + 5,10-Methylenetetrahydrofolate + Nicotinamide adenine dinucleotide - reduced + Ammonium -> Glycine + Nicotinamide adenine dinucleotide + 5,6,7,8-Tetrahydrofolate in the cytosol. Glycine cleavage system, cytosol (EC 1.4.4.2, 1.8.1.4, 2.1.2.10), encoded by ML_bin_33_GM001456.
Subsystem: Nitrogen metabolism

- Beta-1,3/1,4-glucan (Barley, n=4, Glc beta1->3,4 Glc) + 3 H2O -> 4 D-Glucose in the cytosol. Glucan hydrolysis by beta-1,4- and beta-1,3 glucosidase, encoded by ML_bin_33_GM000803 or ML_bin_33_GM001636.
- Beta-1,3/1,4-glucan (Barley, n=6, Glc beta1->3,4 Glc) + 5 H2O -> 6 D-Glucose in the cytosol. Glucan hydrolysis by beta-1,4- and beta-1,3 glucosidase, encoded by ML_bin_33_GM000803 or ML_bin_33_GM001636.
Subsystem: Glucan Metabolism

- Glyoxylate + H+ + Nicotinamide adenine dinucleotide phosphate - reduced -> Glycolate + Nicotinamide adenine dinucleotide phosphate in the cytosol. Glycolate dehydrogenase (NADP) (EC 1.1.1.79), encoded by ML_bin_33_GM000529.
Subsystem: Glyoxylate Metabolism

- Glycolate + O2 -> Glyoxylate + Hydrogen peroxide in the cytosol. Glycolate oxidase (EC 1.1.3.15), encoded by ML_bin_33_GM000590.
Subsystem: Glyoxylate and dicarboxylate metabolism

- Glycylglycine + H2O -> 2 Glycine in the cytosol. Hydrolysis of glycylycine for uptake, encoded by ML_bin_33_GM001150.
Subsystem: Alternate Carbon and Nitrogen source, Dipeptide Metabolism

- Reduced glutathione + H2O -> Cys Gly + L-Glutamate in the cytosol. Glutathione hydralase (periplasmic) (EC 3.4.19.13), encoded by ML_bin_33_GM000520.
Subsystem: Glutathione metabolism

- H+ + Nicotinamide adenine dinucleotide phosphate - reduced <-> Hydrogen + Nicotinamide adenine dinucleotide phosphate in the cytosol. Bidirectional [NiFe] Hydrogenase (EC 1.12.1.3, 1.12.1.5), encoded by ML_bin_33_GM000645.
Subsystem: Hydrogen production

- H+ [periplasm] + Indole [cytosol] -> H+ [cytosol] + Indole [extracellular space]. Indole transport out via proton antiport  cytosolexternal, encoded by ML_bin_33_GM001865.
Subsystem: Transport, solvent extrusion

- H2O + Laminaribiose -> 2 D-Glucose in the cytosol. Laminaribiase, encoded by ML_bin_33_GM000803 or ML_bin_33_GM001636.
Subsystem: Laminarine Metabolism

- H+ + Nicotinamide adenine dinucleotide phosphate - reduced + 0.5 O2 -> H2O + Nicotinamide adenine dinucleotide phosphate in the cytosol. Mehler reaction (EC 1.6.3.2), encoded by ML_bin_33_GM000844.
Subsystem: Photosynthesis

- Methanethiol + 3 H2O + 3 Nicotinamide adenine dinucleotide phosphate <-> 4 H+ + Methanesulfonate + 3 Nicotinamide adenine dinucleotide phosphate - reduced in the cytosol. Metanesulfonate reductase  NADPH2 (EC 1.8.2.2), no gene assigned.
Subsystem: Sulfur metabolism

- H+ + Ammonia <-> Ammonium in the cytosol. Ammomnium proton dissociation, spontaneous (no gene).
Subsystem: Other

- Nitrate [extracellular space] <-> Nitrate [cytosol]. Nitrate transport, extracellular, encoded by ML_bin_33_GM001625.
Subsystem: NO3 transport

- 2-Oxoglutarate + Pyridoxamine 5'-phosphate -> D-Glutamate + Pyridoxal 5'-phosphate in the cytosol. P52O, no gene assigned.
Subsystem: Vitamin B6 metabolism

- ATP + Bicarbonate + Pyruvate -> ADP + H+ + Oxaloacetate + Phosphate in the cytosol. Pyruvate carboxylase (EC 6.4.1.1), encoded by ML_bin_33_GM000065 or ML_bin_33_GM000153.
Subsystem: TCA cycle

- ATP + Sedoheptulose 7-phosphate -> ADP + Sedoheptulose 1,7-bisphosphate + H+ in the cytosol. Phosphofructokinase (s7p), encoded by ML_bin_33_GM001535.
Subsystem: Energy Production and Conversion

- ATP + Bicarbonate + Propanoyl-CoA -> ADP + H+ + (S)-Methylmalonyl-CoA + Phosphate in the cytosol. Propionyl-CoA carboxylase (EC 6.4.1.3), encoded by ML_bin_33_GM000152.
Subsystem: Propanoate metabolism

- ATP + Glycine + 5-Phospho-beta-D-ribosylamine <-> ADP + N1-(5-Phospho-D-ribosyl)glycinamide + H+ + Phosphate in the cytosol. Phosphoribosylamine---glycine ligase (EC 6.3.4.13), encoded by ML_bin_33_GM001416.
Subsystem: Purine metabolism (De novo)

- 3-Oxotetradecanoyl-CoA + H+ + Nicotinamide adenine dinucleotide phosphate - reduced <-> (R)-3-hydroxytetradecanoyl-coa + Nicotinamide adenine dinucleotide phosphate in the cytosol. 3R  3 Hydroxyacyl CoANADP oxidoreductase (EC 1.1.1.36), no gene assigned.
- (R)-3-hydroxytetradecanoyl-coa <-> H2O + Trans-Tetradec-2-enoyl-CoA in the cytosol. 3 hydroxyacyl Coa dehydratase   3R  3 hydroxytetradecanoyl CoA, no gene assigned.
Subsystem: PHAs Metabolism

- 6 Reduced ferredoxin + 8 H+ + Sulfite -> 6 Oxidized ferredoxin + 3 H2O + Hydrogen sulfide in the cytosol. MNXR84814, no gene assigned.
Subsystem: Redox Metabolism

- Phosphoenolpyruvate [cytosol] + Tagatose [extracellular space] -> Pyruvate [cytosol] + D-Tagatose 6-phosphate [cytosol]. TGTpts, no gene assigned.
Subsystem: PEP-dependent transporter

- UDP-N-acetyl-D-glucosamine <-> UDP-N-acetyl-D-galactosamine in the cytosol. UDP-N-acetylglucosamine 4-epimerase (EC 5.1.3.2, 5.1.3.7), encoded by ML_bin_33_GM001885.
Subsystem: Aminosugar metabolism

- Phosphoenolpyruvate + UDP-N-acetyl-D-glucosamine -> Phosphate + UDP-N-acetyl-3-O-(1-carboxyvinyl)-D-glucosamine in the cytosol. UDP-N-acetylglucosamine 1-carboxyvinyltransferase, encoded by ML_bin_33_GM000822.
Subsystem: Cell Wall/Membrane/Envelope Metabolism

- ATP + H2O -> ADP + H+ + Phosphate in the cytosol. ATP maintenance requirement (EC 3.6.1.15, 3.6.1.3, 3.6.1.5), no gene assigned.
Subsystem: Biomass and maintenance functions